One subsystem of Path2Models BMID000000141382, a genome-scale metabolic model of Corynebacterium urealyticum (strain ATCC 43042 / DSM 7109): 9 reactions and 14 genes.
The model assigns no subsystems; reactions are grouped by the KEGG pathway of their KEGG reaction, so a group may be only a fragment of its pathway. Arrows are two-way because the pipeline did not curate directions.

1. (S)-3-Hydroxybutanoyl-CoA hydro-lyase, EC 4.2.1.-, 4.2.1.116, 4.2.1.17, 4.2.1.55
   H2O + crotonoyl-CoA(4-) <=> (S)-3-hydroxybutanoyl-CoA(4-)  (intracellular)
   Genes: cur_0178 or cur_1548 or MetaCyc_GJ8Y_184_MONOMER

2. (S)-3-Hydroxybutanoyl-CoA:NAD+ oxidoreductase, EC 1.1.1.157, 1.1.1.211, 1.1.1.35
   H(+) + NADH(2-) + acetoacetyl-CoA(4-) <=> (S)-3-hydroxybutanoyl-CoA(4-) + NAD(+)  (intracellular)
   Genes: cur_0178 or cur_1346

3. Indole-3-acetaldehyde:NAD+ oxidoreductase, EC 1.2.1.3
   H2O + indole-3-acetaldehyde + NAD(+) <=> 2 H(+) + NADH(2-) + indole-3-acetate  (intracellular)
   Genes: cur_1813 or MetaCyc_GJ8Y_1549_MONOMER or MetaCyc_GJ8Y_1861_MONOMER

4. Indole-3-acetamide amidohydrolase, EC 3.5.1.4
   H2O + indole-3-acetamide <=> NH4(+) + indole-3-acetate  (intracellular)
   Genes: cur_1060 or MetaCyc_GJ8Y_139_MONOMER or MetaCyc_GJ8Y_1084_MONOMER

5. 5-Hydroxyindoleacetaldehyde:NAD+ oxidoreductase, EC 1.2.1.3
   2 H(+) + NADH(2-) + (5-hydroxyindol-3-yl)acetate <=> (5-hydroxyindol-3-yl)acetaldehyde + H2O + NAD(+)  (intracellular)
   Genes: cur_1813 or MetaCyc_GJ8Y_1549_MONOMER or MetaCyc_GJ8Y_1861_MONOMER

6. 5-hydroxyindoleacetaldehyde:oxygen oxidoreductase, EC 1.2.3.1
   H(+) + (5-hydroxyindol-3-yl)acetate + hydrogen peroxide <=> (5-hydroxyindol-3-yl)acetaldehyde + H2O + dioxygen  (intracellular)
   Genes: cur_1813

7. R02670, EC 1.11.1.21, 1.11.1.6
   2 H(+) + 2 hydrogen peroxide + 2 superoxide + Cinnavalininate <=> 2 3-hydroxyanthranilate + 4 dioxygen  (intracellular)
   Genes: cur_1884

8. Acetyl-CoA:acetyl-CoA C-acetyltransferase, EC 2.3.1.16, 2.3.1.9
   CoA + acetoacetyl-CoA(4-) <=> 2 acetyl-CoA(4-)  (intracellular)
   Genes: cur_0179 or cur_0535 or cur_1135

9. R04293
   H2O + quinolinate(2-) <=> cis,cis-2-amino-3-(3-oxoprop-1-enyl)but-2-enedioate  (intracellular)

Subsystem: Tryptophan metabolism